cerevisiaeMod2accoa (notblank/Sacaromises-B-and-C): Nitrogen metabolism
Organism: Saccharomyces cerevisiae S288C
5 reactions and 6 genes.
The model file names no subsystems; reactions are grouped by the subsystem or pathway that their identifiers have in BiGG, VMH, KEGG or MetaCyc, so a group may be only a fragment of its pathway.

- Allantoin + H2O <=> Allantoate + H+ in the cytosol. Allantoinase (EC 3.5.2.5), encoded by DAL1.
- 2 H2O + Indole 3 acetonitrile => Indole 3 acetate + Ammonium in the cytosol. Nitrilase (EC 3.5.5.1), encoded by NIT1 or NIT3 or NIT2.
- H2O + 2 H+ + (-)-Ureidoglycolate <=> CO2 + Glyoxylate + 2 Ammonium in the cytosol. Ureidoglycolate hydrolase (EC 3.5.1.116, 3.5.3.19), encoded by DAL3.
- ATP + Bicarbonate + Urea <=> ADP + Allophanate + H+ + Phosphate in the cytosol. Urea carboxylase (EC 6.3.4.6), encoded by DUR12.
- Allophanate + H2O + 3 H+ => 2 CO2 + 2 Ammonium in the cytosol. Allophanate hydrolase (EC 3.5.1.54), encoded by DUR12.